bin.5.orig (franciscozorrilla/metaGEM): Transport, extracellular
Organism: an organism or community that the file does not name
28 reactions and 7 genes.
The model file names no subsystems; reactions are grouped by the subsystem or pathway that their identifiers have in BiGG, VMH, KEGG or MetaCyc, so a group may be only a fragment of its pathway.

1. Acetaldehyde reversible transport (ACALDt)
   Acetaldehyde [extracellular space] <=> Acetaldehyde [cytosol]
   Genes: none (spontaneous)

2. Acetate reversible transport via proton symport (ACt2r)
   Acetate [extracellular space] + H+ [extracellular space] <=> Acetate [cytosol] + H+ [cytosol]

3. L alanine reversible transport via proton symport (ALAt2r)
   L-Alanine [extracellular space] + H+ [extracellular space] <=> L-Alanine [cytosol] + H+ [cytosol]
   Genes: NODE_1771_length_2431_cov_2_767677

4. Benzoate transport (diffusion) (BZt)
   Benzoate [extracellular space] <=> Benzoate [cytosol]
   Genes: none (spontaneous)

5. Lysine/Cadaverine antiporter (CADVt)
   1,5-Diaminopentane [cytosol] + H+ [extracellular space] + L-Lysine [extracellular space] => H+ [cytosol] + L-Lysine [cytosol] + 1,5-Diaminopentane [extracellular space]

6. Choline transport via proton symport (CHLt2)
   Choline [extracellular space] + H+ [extracellular space] <=> Choline [cytosol] + H+ [cytosol]

7. CO2 transporter via diffusion (CO2t)
   CO2 [extracellular space] <=> CO2 [cytosol]
   Genes: none (spontaneous)

8. M-diaminopimelic acid ABC transport (DAPabc)
   ATP [cytosol] + H2O [cytosol] + Meso-2,6-Diaminoheptanedioate [extracellular space] => Meso-2,6-Diaminoheptanedioate [cytosol] + ADP [cytosol] + H+ [cytosol] + Phosphate [cytosol]

9. Deoxyribose transport via ABC system (DRIBabc)
   ATP [cytosol] + H2O [cytosol] + Deoxyribose [extracellular space] => ADP [cytosol] + H+ [cytosol] + Phosphate [cytosol] + Deoxyribose [cytosol]
   Genes: NODE_4177_length_1447_cov_2_329023

10. Ethanolamine transport via diffusion  extracellular (ETHAt)
   Ethanolamine [extracellular space] <=> Ethanolamine [cytosol]

11. Ethanol reversible transport (ETOHt)
   Ethanol [extracellular space] <=> Ethanol [cytosol]

12. L-fucose transport via proton symport (FUCt)
   L-Fucose [extracellular space] + H+ [extracellular space] <=> L-Fucose [cytosol] + H+ [cytosol]

13. Glycolate transport via proton symport, reversible (GLYCLTt2r)
   Glycolate [extracellular space] + H+ [extracellular space] <=> Glycolate [cytosol] + H+ [cytosol]

14. H2O transport via diffusion (H2Ot)
   H2O [extracellular space] <=> H2O [cytosol]
   Genes: none (spontaneous)

15. H2St
   Hydrogen sulfide [extracellular space] <=> Hydrogen sulfide [cytosol]
   Genes: none (spontaneous)

16. Potassium reversible transport  via proton symport (Kt2r)
   H+ [extracellular space] + Potassium [extracellular space] => H+ [cytosol] + Potassium [cytosol]
   Genes: NODE_1861_length_2362_cov_2_152146 or NODE_4498_length_1381_cov_2_464555

17. Lactose transport via proton symport (LCTSt)
   H+ [extracellular space] + Lactose [extracellular space] <=> H+ [cytosol] + Lactose [cytosol]

18. Melibiose transport in via symport (MELIBt2)
   H+ [extracellular space] + Melibiose [extracellular space] => H+ [cytosol] + Melibiose [cytosol]
   Genes: NODE_4915_length_1309_cov_1_823764

19. Ammonia reversible transport (NH4t)
   Ammonium [extracellular space] <=> Ammonium [cytosol]
   Genes: NODE_6006_length_1161_cov_1_824593 (can also be spontaneous)

20. NMN transport via NMN glycohydrolase (NMNt7), EC 3.2.2.14
   H2O [cytosol] + NMN [extracellular space] => H+ [cytosol] + Nicotinamide [cytosol] + Alpha-D-Ribose 5-phosphate [cytosol]

21. O2 transport  diffusion (O2t)
   O2 [extracellular space] <=> O2 [cytosol]
   Genes: none (spontaneous)

22. Pantothenate sodium symporter (PNTOt4)
   Sodium [extracellular space] + (R)-Pantothenate [extracellular space] <=> Sodium [cytosol] + (R)-Pantothenate [cytosol]

23. L proline reversible transport via proton symport (PROt2r)
   H+ [extracellular space] + L-Proline [extracellular space] <=> H+ [cytosol] + L-Proline [cytosol]
   Genes: NODE_6029_length_1158_cov_2_749773

24. Na+/Proline-L symporter (PROt4)
   Sodium [extracellular space] + L-Proline [extracellular space] => Sodium [cytosol] + L-Proline [cytosol]
   Genes: NODE_6029_length_1158_cov_2_749773

25. Putrescine/ornithine antiporter (PTRCORNt7)
   Ornithine [cytosol] + Putrescine [extracellular space] <=> Putrescine [cytosol] + Ornithine [extracellular space]

26. Spermidine transport out via proton antiport (SPMDt3)
   Spermidine [cytosol] + H+ [extracellular space] => H+ [cytosol] + Spermidine [extracellular space]

27. Uracil transport via facilated diffusion (URAt)
   Uracil [extracellular space] <=> Uracil [cytosol]

28. Xanthosine transport in via proton symport (XTSNt2)
   H+ [extracellular space] + Xanthosine [extracellular space] <=> H+ [cytosol] + Xanthosine [cytosol]

Genes: NODE_1771_length_2431_cov_2_767677, NODE_4177_length_1447_cov_2_329023, NODE_1861_length_2362_cov_2_152146, NODE_4498_length_1381_cov_2_464555, NODE_4915_length_1309_cov_1_823764, NODE_6006_length_1161_cov_1_824593, NODE_6029_length_1158_cov_2_749773